49319.0 (lanl/friendlyNets): Carotenoid biosynthesis
Organism: Rubrobacter xylanophilus
3 reactions and 1 gene.
The model file names no subsystems; reactions are grouped by the subsystem or pathway that their identifiers have in BiGG, VMH, KEGG or MetaCyc, so a group may be only a fragment of its pathway.

1. Geranylgeranyl-diphosphate:geranylgeranyl-diphosphate geranylgeranyltransferase, EC 2.5.1.32, 2.5.1.99
   2 Geranylgeranyl diphosphate -> PPi + H+ + Prephytoene diphosphate  (cytosol)
   Genes: WP_143526434.1

2. prephytoene diphosphate:geranylgeranyl-diphosphate geranylgeranyltransferase, EC 2.5.1.32
   Prephytoene diphosphate -> 15-cis-Phytoene + PPi + H+  (cytosol)
   Genes: WP_143526434.1

3. prephytoene diphosphate:geranylgeranyl-diphosphate geranylgeranyltransferase, EC 2.5.1.32
   Prephytoene diphosphate -> Phytoene + PPi + H+  (cytosol)
   Genes: WP_143526434.1